One subsystem of Model Exported from COBRA Toolbox (emilpaulitz/PCM), a genome-scale metabolic model of an organism or community that the file does not name: 75 reactions and 13 genes.

1. N6-(1,2-dicarboxyethyl)AMP AMP-lyase (fumarate-forming), EC 4.3.2.2
   adenylo-succinate + 1.83548 prot_G00000 => Adenosine 5-monophosphate + Fumarate  (chloroplast)
   Genes: ATShahdara_1G41430
   Rhea 16853, 16854; KEGG R01083; MetaNetX MNXR190613

2. ATP:AMP phosphotransferase, EC 2.7.4.3
   Adenosine 5-monophosphate + Adenosine 5-triphosphate + 0.0174127 prot_G01303 => 2 Adenosine 5-diphosphate  (chloroplast)
   Genes: ATShahdara_5G35590
   Rhea 12973, 12974; KEGG R00127; MetaNetX MNXR95450

3. ATP:AMP phosphotransferase (reversible), EC 2.7.4.3
   2 Adenosine 5-diphosphate + 0.0174127 prot_G01303 => Adenosine 5-monophosphate + Adenosine 5-triphosphate  (chloroplast)
   Genes: ATShahdara_5G35590
   Rhea 12973, 12974; KEGG R00127; MetaNetX MNXR95450

4. AMP aminohydrolase, EC 3.5.4.17, 3.5.4.6
   Adenosine 5-monophosphate + H2O, water + H+, proton + 0.447731 prot_standard => Inosine 5-Monophosphate + Ammonia  (chloroplast)
   Rhea 14777, 14778; KEGG R00181; MetaNetX MNXR190279
   Note: Evidence and GPR from Uniprot or BRENDA

5. IMP:NAD+ oxidoreductase, EC 1.1.1.205
   H2O, water + H+, proton + Inosine 5-Monophosphate + NAD+ + 0.447731 prot_standard => NADH + Xanthosine 5'-phosphate  (chloroplast)
   Rhea 11708, 11709; KEGG R01130; MetaNetX MNXR188253
   Note: Evidence and GPR from Uniprot or BRENDA

6. IMP:NAD+ oxidoreductase (reversible), EC 1.1.1.205
   NADH + Xanthosine 5'-phosphate + 0.447731 prot_standard => H2O, water + H+, proton + Inosine 5-Monophosphate + NAD+  (chloroplast)
   Rhea 11708, 11709; KEGG R01130; MetaNetX MNXR188253
   Note: Evidence and GPR from Uniprot or BRENDA

7. ATP pyrophosphohydrolase, EC 3.1.4.1, 3.6.1.8, 3.6.1.9
   H2O, water + Adenosine 5-triphosphate + 0.447731 prot_standard => Adenosine 5-monophosphate + Diphosphate, Pyrophosphate + H+, proton  (chloroplast)
   Rhea 14245, 14246; KEGG R00087; MetaNetX MNXR145807

8. adenosine 5'-monophosphate phosphohydrolase, EC 3.1.3.5
   Adenosine 5-monophosphate + H2O, water + 0.447731 prot_standard => Orthophosphate + Adenosine  (chloroplast)
   Rhea 29375, 29376; KEGG R00183; MetaNetX MNXR188533
   Note: Evidence and GPR from Uniprot or BRENDA

9. ATP:adenosine 5'-phosphotransferase, EC 2.7.1.20
   Adenosine 5-triphosphate + Adenosine + 0.447731 prot_standard => Adenosine 5-monophosphate + Adenosine 5-diphosphate + H+, proton  (chloroplast)
   Rhea 20824, 20825; KEGG R00185; MetaNetX MNXR190585
   Note: Evidence and GPR from Uniprot or BRENDA

10. AMP:diphosphate phospho-D-ribosyltransferase, EC 2.4.2.7
   Adenosine 5-monophosphate + Diphosphate, Pyrophosphate + 0.0271564 prot_P31166 => Adenine + 5-Phosphoribosyl 1-pyrophosphate  (chloroplast)
   Genes: At1g27450
   Rhea 16609, 16610; KEGG R00190; MetaNetX MNXR190607

11. AMP:diphosphate phospho-D-ribosyltransferase (reversible), EC 2.4.2.7
   Adenine + 5-Phosphoribosyl 1-pyrophosphate + 0.785876 prot_P31166 => Adenosine 5-monophosphate + Diphosphate, Pyrophosphate  (chloroplast)
   Genes: At1g27450
   Rhea 16609, 16610; KEGG R00190; MetaNetX MNXR190607

12. UMP:diphosphate phospho-alpha-D-ribosyltransferase, EC 2.4.2.9
   Diphosphate, Pyrophosphate + Uridine 5-phosphate + 1.46607 prot_Q9M336 => 5-Phosphoribosyl 1-pyrophosphate + Uracil  (chloroplast)
   Genes: At3g53900
   Rhea 13017, 13018; KEGG R00966; MetaNetX MNXR198519

13. UMP:diphosphate phospho-alpha-D-ribosyltransferase (reversible), EC 2.4.2.9
   5-Phosphoribosyl 1-pyrophosphate + Uracil + 1.46607 prot_Q9M336 => Diphosphate, Pyrophosphate + Uridine 5-phosphate  (chloroplast)
   Genes: At3g53900
   Rhea 13017, 13018; KEGG R00966; MetaNetX MNXR198519

14. ATP:UMP phosphotransferase, EC 2.7.4.14, 2.7.4.22
   Adenosine 5-triphosphate + Uridine 5-phosphate + 1.17539 prot_Q9LSA9 => Adenosine 5-diphosphate + Uridine diphosphate  (chloroplast)
   Genes: At3g18680
   Rhea 24400, 24401; KEGG R00158; MetaNetX MNXR188974

15. ATP:UMP phosphotransferase (reversible), EC 2.7.4.14, 2.7.4.22
   Adenosine 5-diphosphate + Uridine diphosphate + 1.17539 prot_Q9LSA9 => Adenosine 5-triphosphate + Uridine 5-phosphate  (chloroplast)
   Genes: At3g18680
   Rhea 24400, 24401; KEGG R00158; MetaNetX MNXR188974

16. ATP:UDP phosphotransferase, EC 2.7.4.6
   Adenosine 5-triphosphate + Uridine diphosphate + 0.00284732 prot_G01411 => Adenosine 5-diphosphate + Uridine triphosphate  (chloroplast)
   Genes: ATShahdara_5G61810
   Rhea 25098, 25099; KEGG R00156; MetaNetX MNXR188501

17. ATP:GMP phosphotransferase (reversible), EC 2.7.4.8
   Adenosine 5-diphosphate + 2 H+, proton + Guanosine diphosphate + 0.126103 prot_Q94JM2 => Adenosine 5-triphosphate + GMP  (chloroplast)
   Genes: At3g06200
   Rhea 20780, 20781; KEGG R00332; MetaNetX MNXR188119
   Note: Imported from aragem model, gpr from Uniprot

18. ATP:GDP phosphotransferase, EC 2.7.4.6
   Adenosine 5-triphosphate + Guanosine diphosphate + 0.00284732 prot_G01411 => Adenosine 5-diphosphate + Guanosine triphosphate  (chloroplast)
   Genes: ATShahdara_5G61810
   Rhea 27686, 27687; KEGG R00330; MetaNetX MNXR190718

19. ATP:CMP phosphotransferase (reversible), EC 2.7.4.14, 2.7.4.25
   Adenosine 5-diphosphate + CDP + 0.447731 prot_standard => Adenosine 5-triphosphate + Cytidine 5-monophosphate  (chloroplast)
   Rhea 11600, 11601; KEGG R00512; MetaNetX MNXR190870
   Note: Imported from aragem model, gpr from Uniprot

20. ATP:GMP phosphotransferase, EC 2.7.4.8
   Adenosine 5-triphosphate + GMP + 0.126103 prot_Q94JM2 => Adenosine 5-diphosphate + 2 H+, proton + Guanosine diphosphate  (chloroplast)
   Genes: At3g06200
   Rhea 20780, 20781; KEGG R00332; MetaNetX MNXR188119
   Note: Imported from aragem model, gpr from Uniprot

21. ATP:IDP phosphotransferase (reversible), EC 2.7.4.6
   Adenosine 5-diphosphate + ITP + 0.00284732 prot_G01411 => Adenosine 5-triphosphate + H+, proton + IDP  (chloroplast)
   Genes: ATShahdara_5G61810
   Rhea 30347, 30348; KEGG R00722; MetaNetX MNXR189751

22. ATP:CMP phosphotransferase, EC 2.7.4.14, 2.7.4.25
   Adenosine 5-triphosphate + Cytidine 5-monophosphate + 0.447731 prot_standard => Adenosine 5-diphosphate + CDP  (chloroplast)
   Rhea 11600, 11601; KEGG R00512; MetaNetX MNXR190870
   Note: Imported from aragem model, gpr from Uniprot

23. 2'-deoxyadenosine 5'-diphosphate:oxidized-thioredoxin 2'-oxidoreductase, EC 1.17.4.1
   Adenosine 5-diphosphate + Thioredoxin + 0.447731 prot_standard => H2O, water + dADP + Thioredoxin disulfide  (chloroplast)
   KEGG R02017; MetaNetX MNXR146315
   Note: Evidence and GPR from Uniprot or BRENDA

24. GTP phosphohydrolase, EC 3.6.1.5, 3.6.5.1, 3.6.5.2, 3.6.5.3
   H2O, water + Guanosine triphosphate + 0.447731 prot_standard => Orthophosphate + H+, proton + Guanosine diphosphate  (chloroplast)
   Rhea 19669, 19670; KEGG R00335; MetaNetX MNXR188537
   Note: Imported from aragem model, gpr from Uniprot

25. ATP:IDP phosphotransferase, EC 2.7.4.6
   Adenosine 5-triphosphate + H+, proton + IDP + 0.00284732 prot_G01411 => Adenosine 5-diphosphate + ITP  (chloroplast)
   Genes: ATShahdara_5G61810
   Rhea 30347, 30348; KEGG R00722; MetaNetX MNXR189751

26. ATP:dTDP phosphotransferase (reversible), EC 2.7.4.6
   Adenosine 5-diphosphate + dTTP + 0.00342846 prot_O49203 => Adenosine 5-triphosphate + H+, proton + dTDP  (chloroplast)
   Genes: At4g11010
   Rhea 27682, 27683; KEGG R02093; MetaNetX MNXR101937

27. ATP:cytidine 5'-phosphotransferase, EC 2.7.1.213, 2.7.1.48
   Adenosine 5-triphosphate + Cytidine + 0.0537798 prot_Q9LK34 => Adenosine 5-diphosphate + H+, proton + Cytidine 5-monophosphate  (chloroplast)
   Genes: At3g27190
   Rhea 24674, 24675; KEGG R00513; MetaNetX MNXR190860
   Note: Imported from aragem model, gpr from Uniprot

28. ATP:dTDP phosphotransferase (reversible), EC 2.7.4.6
   Adenosine 5-diphosphate + dTTP + 0.00343365 prot_Q8LAH8 => Adenosine 5-triphosphate + H+, proton + dTDP  (chloroplast)
   Genes: At4g23900
   Rhea 27682, 27683; KEGG R02093; MetaNetX MNXR101937

29. ATP:cytidine 5'-phosphotransferase, EC 2.7.1.213, 2.7.1.48
   Adenosine 5-triphosphate + Cytidine + 0.053998 prot_Q9FKS0 => Adenosine 5-diphosphate + H+, proton + Cytidine 5-monophosphate  (chloroplast)
   Genes: At5g40870
   Rhea 24674, 24675; KEGG R00513; MetaNetX MNXR190860
   Note: Imported from aragem model, gpr from Uniprot

30. ATP:dTDP phosphotransferase (reversible), EC 2.7.4.6
   Adenosine 5-diphosphate + dTTP + 0.00340394 prot_O64903 => Adenosine 5-triphosphate + H+, proton + dTDP  (chloroplast)
   Genes: At5g63310
   Rhea 27682, 27683; KEGG R02093; MetaNetX MNXR101937

31. ATP:CDP phosphotransferase, EC 2.7.4.6
   Adenosine 5-triphosphate + CDP + 0.00284732 prot_G01411 => Adenosine 5-diphosphate + Cytidine triphosphate  (chloroplast)
   Genes: ATShahdara_5G61810
   Rhea 25237, 25238; KEGG R00570; MetaNetX MNXR188503

32. ATP:dCDP phosphotransferase (reversible), EC 2.7.4.6
   Adenosine 5-diphosphate + dCTP + 0.00342846 prot_O49203 => Adenosine 5-triphosphate + H+, proton + dCDP  (chloroplast)
   Genes: At4g11010
   Rhea 27678, 27679; KEGG R02326; MetaNetX MNXR101939

33. ATP:uridine 5'-phosphotransferase, EC 2.7.1.213, 2.7.1.48
   Adenosine 5-triphosphate + Uridine + 0.0537798 prot_Q9LK34 => Adenosine 5-diphosphate + H+, proton + Uridine 5-phosphate  (chloroplast)
   Genes: At3g27190
   Rhea 16825, 16826; KEGG R00964; MetaNetX MNXR188986
   Note: Imported from aragem model, gpr from Uniprot

34. ATP:dCDP phosphotransferase (reversible), EC 2.7.4.6
   Adenosine 5-diphosphate + dCTP + 0.00343365 prot_Q8LAH8 => Adenosine 5-triphosphate + H+, proton + dCDP  (chloroplast)
   Genes: At4g23900
   Rhea 27678, 27679; KEGG R02326; MetaNetX MNXR101939

35. ATP:uridine 5'-phosphotransferase, EC 2.7.1.213, 2.7.1.48
   Adenosine 5-triphosphate + Uridine + 0.053998 prot_Q9FKS0 => Adenosine 5-diphosphate + H+, proton + Uridine 5-phosphate  (chloroplast)
   Genes: At5g40870
   Rhea 16825, 16826; KEGG R00964; MetaNetX MNXR188986
   Note: Imported from aragem model, gpr from Uniprot

36. ATP:dCDP phosphotransferase (reversible), EC 2.7.4.6
   Adenosine 5-diphosphate + dCTP + 0.00340394 prot_O64903 => Adenosine 5-triphosphate + H+, proton + dCDP  (chloroplast)
   Genes: At5g63310
   Rhea 27678, 27679; KEGG R02326; MetaNetX MNXR101939

37. ATP:dADP phosphotransferase, EC 2.7.4.6
   Adenosine 5-triphosphate + dADP + 0.00284732 prot_G01411 => Adenosine 5-diphosphate + dATP  (chloroplast)
   Genes: ATShahdara_5G61810
   Rhea 27674, 27675; KEGG R01137; MetaNetX MNXR101940

38. ATP:dUDP phosphotransferase (reversible), EC 2.7.4.6
   Adenosine 5-diphosphate + dUTP + 0.00342846 prot_O49203 => Adenosine 5-triphosphate + dUDP  (chloroplast)
   Genes: At4g11010
   Rhea 28582, 28583; KEGG R02331; MetaNetX MNXR101938

39. ATP:guanosine 5'-phosphotransferase, EC 2.7.1.73
   Adenosine 5-triphosphate + H+, proton + Guanosine + 0.447731 prot_standard => Adenosine 5-diphosphate + GMP  (chloroplast)
   Rhea 27710, 27711; KEGG R01228; MetaNetX MNXR188159
   Note: Evidence and GPR from Uniprot or BRENDA

40. ATP:dUDP phosphotransferase (reversible), EC 2.7.4.6
   Adenosine 5-diphosphate + dUTP + 0.00343365 prot_Q8LAH8 => Adenosine 5-triphosphate + dUDP  (chloroplast)
   Genes: At4g23900
   Rhea 28582, 28583; KEGG R02331; MetaNetX MNXR101938

41. xanthosine-5'-phosphate:ammonia ligase (AMP-forming), EC 6.3.5.2
   Adenosine 5-triphosphate + Xanthosine 5'-phosphate + Ammonia + 0.447731 prot_standard => Adenosine 5-monophosphate + Diphosphate, Pyrophosphate + 2 H+, proton + GMP  (chloroplast)
   Rhea 18301, 18302; KEGG R01230; MetaNetX MNXR188147
   Note: Evidence and GPR from Uniprot or BRENDA

42. dCMP aminohydrolase, EC 3.5.4.12
   H2O, water + H+, proton + dCMP + 0.447731 prot_standard => dUMP + Ammonia  (chloroplast)
   Rhea 22924, 22925; KEGG R01663; MetaNetX MNXR155691
   Note: Evidence and GPR from Uniprot or BRENDA

43. 5,10-methylenetetrahydrofolate,NADPH:dUMP C-methyltransferase, EC 2.1.1.148
   NADPH + H+, proton + 5,10-Methylenetetrahydrofolate + dUMP + 0.447731 prot_standard => NADP+ + 5,6,7,8-Tetrahydrofolate + dTMP  (chloroplast)
   Rhea 29043, 29044; KEGG R06613; MetaNetX MNXR188918
   Note: Evidence and GPR from Uniprot or BRENDA

44. ATP:dTMP phosphotransferase, EC 2.7.4.12, 2.7.4.9
   Adenosine 5-triphosphate + H+, proton + dTMP + 0.447731 prot_standard => Adenosine 5-diphosphate + dTDP  (chloroplast)
   Rhea 13517, 13518; KEGG R02094; MetaNetX MNXR97804
   Note: Imported from aragem model, gpr from Uniprot

45. ATP:dUDP phosphotransferase (reversible), EC 2.7.4.6
   Adenosine 5-diphosphate + dUTP + 0.00340394 prot_O64903 => Adenosine 5-triphosphate + dUDP  (chloroplast)
   Genes: At5g63310
   Rhea 28582, 28583; KEGG R02331; MetaNetX MNXR101938

46. xanthosine-5'-phosphate:L-glutamine amido-ligase (AMP-forming), EC 6.3.5.2
   H2O, water + Adenosine 5-triphosphate + Glutamine + Xanthosine 5'-phosphate + 0.447731 prot_standard => Adenosine 5-monophosphate + Diphosphate, Pyrophosphate + Glutamate + 2 H+, proton + GMP  (chloroplast)
   Rhea 11680, 11681; KEGG R01231; MetaNetX MNXR188149
   Note: Evidence and GPR from Uniprot or BRENDA

47. ATP:dGDP phosphotransferase, EC 2.7.4.6
   Adenosine 5-triphosphate + H+, proton + dGDP + 0.00342846 prot_O49203 => Adenosine 5-diphosphate + dGTP  (chloroplast)
   Genes: At4g11010
   Rhea 27690, 27691; KEGG R01857; MetaNetX MNXR96118

48. ATP:dGDP phosphotransferase, EC 2.7.4.6
   Adenosine 5-triphosphate + H+, proton + dGDP + 0.00343365 prot_Q8LAH8 => Adenosine 5-diphosphate + dGTP  (chloroplast)
   Genes: At4g23900
   Rhea 27690, 27691; KEGG R01857; MetaNetX MNXR96118

49. ATP:dGDP phosphotransferase, EC 2.7.4.6
   Adenosine 5-triphosphate + H+, proton + dGDP + 0.00340394 prot_O64903 => Adenosine 5-diphosphate + dGTP  (chloroplast)
   Genes: At5g63310
   Rhea 27690, 27691; KEGG R01857; MetaNetX MNXR96118

50. cytidine aminohydrolase, EC 3.5.4.5
   H2O, water + H+, proton + Cytidine + 0.447731 prot_standard => Uridine + Ammonia  (chloroplast)
   Rhea 16069, 16070; KEGG R01878; MetaNetX MNXR190856
   Note: Evidence and GPR from Uniprot or BRENDA

51. GTP:uridine 5'-phosphotransferase, EC 2.7.1.48
   Uridine + Guanosine triphosphate + 4.70573 prot_Q9LK34 => H+, proton + Uridine 5-phosphate + Guanosine diphosphate  (chloroplast)
   Genes: At3g27190
   Rhea 27650, 27651; KEGG R00968; MetaNetX MNXR188988
   Note: Imported from aragem model, gpr from Uniprot

52. 2'-deoxyguanosine 5'-diphosphate:oxidized-thioredoxin 2'-oxidoreductase, EC 1.17.4.1
   3 H+, proton + Thioredoxin + Guanosine diphosphate + 0.447731 prot_standard => H2O, water + Thioredoxin disulfide + dGDP  (chloroplast)
   KEGG R02019; MetaNetX MNXR146321
   Note: Evidence and GPR from Uniprot or BRENDA

53. cytidine-5'-monophosphate phosphohydrolase, EC 3.1.3.5, 3.1.3.91
   H2O, water + Cytidine 5-monophosphate + 0.447731 prot_standard => Orthophosphate + Cytidine  (chloroplast)
   Rhea 29367, 29368; KEGG R00511; MetaNetX MNXR188531
   Note: Evidence and GPR from Uniprot or BRENDA

54. GTP:cytidine 5'-phosphotransferase, EC 2.7.1.48
   Cytidine + Guanosine triphosphate + 4.70573 prot_Q9LK34 => H+, proton + Cytidine 5-monophosphate + Guanosine diphosphate  (chloroplast)
   Genes: At3g27190
   Rhea 28162, 28163; KEGG R00517; MetaNetX MNXR190862
   Note: Imported from aragem model, gpr from Uniprot

55. 2'-deoxycytidine diphosphate:oxidized-thioredoxin 2'-oxidoreductase, EC 1.17.4.1
   3 H+, proton + CDP + Thioredoxin + 0.447731 prot_standard => H2O, water + Thioredoxin disulfide + dCDP  (chloroplast)
   KEGG R02024; MetaNetX MNXR146327
   Note: Evidence and GPR from Uniprot or BRENDA

56. uridine 5'-monophosphate phosphohydrolase, EC 3.1.3.5
   H2O, water + Uridine 5-phosphate + 0.447731 prot_standard => Orthophosphate + Uridine  (chloroplast)
   Rhea 29359, 29360; KEGG R00963; MetaNetX MNXR188529
   Note: Evidence and GPR from Uniprot or BRENDA

57. GTP:uridine 5'-phosphotransferase, EC 2.7.1.48
   Uridine + Guanosine triphosphate + 4.72483 prot_Q9FKS0 => H+, proton + Uridine 5-phosphate + Guanosine diphosphate  (chloroplast)
   Genes: At5g40870
   Rhea 27650, 27651; KEGG R00968; MetaNetX MNXR188988
   Note: Imported from aragem model, gpr from Uniprot

58. ATP:dTDP phosphotransferase, EC 2.7.4.6
   Adenosine 5-triphosphate + H+, proton + dTDP + 0.0486281 prot_O49203 => Adenosine 5-diphosphate + dTTP  (chloroplast)
   Genes: At4g11010
   Rhea 27682, 27683; KEGG R02093; MetaNetX MNXR101937

59. ATP:dTDP phosphotransferase, EC 2.7.4.6
   Adenosine 5-triphosphate + H+, proton + dTDP + 0.0487018 prot_Q8LAH8 => Adenosine 5-diphosphate + dTTP  (chloroplast)
   Genes: At4g23900
   Rhea 27682, 27683; KEGG R02093; MetaNetX MNXR101937

60. ATP:dTDP phosphotransferase, EC 2.7.4.6
   Adenosine 5-triphosphate + H+, proton + dTDP + 0.0482804 prot_O64903 => Adenosine 5-diphosphate + dTTP  (chloroplast)
   Genes: At5g63310
   Rhea 27682, 27683; KEGG R02093; MetaNetX MNXR101937

61. ATP:deoxyuridine 5'-phosphotransferase, EC 2.7.1.145, 2.7.1.21
   Adenosine 5-triphosphate + H+, proton + Deoxyuridine + 0.447731 prot_standard => Adenosine 5-diphosphate + dUMP  (chloroplast)
   Rhea 28206, 28207; KEGG R02099; MetaNetX MNXR97817
   Note: Imported from aragem model, gpr from Uniprot

62. dUTP nucleotidohydrolase, EC 3.6.1.23
   H2O, water + H+, proton + dUTP + 0.447731 prot_standard => Diphosphate, Pyrophosphate + dUMP  (chloroplast)
   Rhea 10248, 10249; KEGG R02100; MetaNetX MNXR97822
   Note: Evidence and GPR from Uniprot or BRENDA

63. ATP:dCDP phosphotransferase, EC 2.7.4.6
   Adenosine 5-triphosphate + H+, proton + dCDP + 0.0674371 prot_O49203 => Adenosine 5-diphosphate + dCTP  (chloroplast)
   Genes: At4g11010
   Rhea 27678, 27679; KEGG R02326; MetaNetX MNXR101939

64. dCTP aminohydrolase, EC 3.5.4.13
   H2O, water + dCTP + 0.447731 prot_standard => 3 H+, proton + dUTP + Ammonia  (chloroplast)
   Rhea 22680, 22681; KEGG R02325; MetaNetX MNXR155694
   Note: Evidence and GPR from Uniprot or BRENDA

65. ATP:dCDP phosphotransferase, EC 2.7.4.6
   Adenosine 5-triphosphate + H+, proton + dCDP + 0.0675393 prot_Q8LAH8 => Adenosine 5-diphosphate + dCTP  (chloroplast)
   Genes: At4g23900
   Rhea 27678, 27679; KEGG R02326; MetaNetX MNXR101939

66. ATP:dCDP phosphotransferase, EC 2.7.4.6
   Adenosine 5-triphosphate + H+, proton + dCDP + 0.0669549 prot_O64903 => Adenosine 5-diphosphate + dCTP  (chloroplast)
   Genes: At5g63310
   Rhea 27678, 27679; KEGG R02326; MetaNetX MNXR101939

67. deoxycytidine aminohydrolase, EC 3.5.4.5
   H2O, water + H+, proton + Deoxycytidine + 0.447731 prot_standard => Deoxyuridine + Ammonia  (chloroplast)
   Rhea 13433, 13434; KEGG R02485; MetaNetX MNXR97207
   Note: Evidence and GPR from Uniprot or BRENDA

68. UTP:formate 2'-oxidoreductase, EC 1.1.98.6
   Formate + Uridine triphosphate + H+, proton + 0.447731 prot_standard => H2O, water + dUTP + CO2, carbon dioxide  (chloroplast)
   Rhea 51628, 51629; KEGG R11635; MetaNetX MNXR123408
   Note: Evidence and GPR from Uniprot or BRENDA

69. guanosine 5'-monophosphate phosphohydrolase, EC 3.1.3.5
   H2O, water + GMP + 0.447731 prot_standard => Orthophosphate + 2 H+, proton + Guanosine  (chloroplast)
   Rhea 27714, 27715; KEGG R01227; MetaNetX MNXR188143
   Note: Evidence and GPR from Uniprot or BRENDA

70. GTP:cytidine 5'-phosphotransferase, EC 2.7.1.48
   Cytidine + Guanosine triphosphate + 4.72483 prot_Q9FKS0 => H+, proton + Cytidine 5-monophosphate + Guanosine diphosphate  (chloroplast)
   Genes: At5g40870
   Rhea 28162, 28163; KEGG R00517; MetaNetX MNXR190862
   Note: Imported from aragem model, gpr from Uniprot

71. ATP:dUDP phosphotransferase, EC 2.7.4.6
   Adenosine 5-triphosphate + dUDP + 0.00342846 prot_O49203 => Adenosine 5-diphosphate + dUTP  (chloroplast)
   Genes: At4g11010
   Rhea 28582, 28583; KEGG R02331; MetaNetX MNXR101938

72. ATP:dUDP phosphotransferase, EC 2.7.4.6
   Adenosine 5-triphosphate + dUDP + 0.00343365 prot_Q8LAH8 => Adenosine 5-diphosphate + dUTP  (chloroplast)
   Genes: At4g23900
   Rhea 28582, 28583; KEGG R02331; MetaNetX MNXR101938

73. ATP:dUDP phosphotransferase, EC 2.7.4.6
   Adenosine 5-triphosphate + dUDP + 0.00340394 prot_O64903 => Adenosine 5-diphosphate + dUTP  (chloroplast)
   Genes: At5g63310
   Rhea 28582, 28583; KEGG R02331; MetaNetX MNXR101938

74. 2'-deoxyuridine 5'-diphosphate:oxidized-thioredoxin 2'-oxidoreductase, EC 1.17.4.1
   Uridine diphosphate + Thioredoxin + 0.447731 prot_standard => H2O, water + Thioredoxin disulfide + dUDP  (chloroplast)
   KEGG R02018; MetaNetX MNXR146333
   Note: Evidence and GPR from Uniprot or BRENDA

75. N6-(1,2-dicarboxyethyl)AMP AMP-lyase (fumarate-forming), EC 4.3.2.2
   adenylo-succinate + 1.85419 prot_G01120 => Adenosine 5-monophosphate + Fumarate  (chloroplast)
   Genes: ATShahdara_4G25640
   Rhea 16853, 16854; KEGG R01083; MetaNetX MNXR190613

Genes: ATShahdara_5G35590, ATShahdara_5G61810, At3g18680, At1g27450, At3g06200, At3g27190, At5g40870, At3g53900, ATShahdara_1G41430, ATShahdara_4G25640, At4g11010, At4g23900, At5g63310

Subsystem: Nucleotide metabolism